Lipopolysaccharide Biosynthesis / Recycling in Achromobacter xylosoxidans
Subsystem of Achromobacter xylosoxidans GCA_022488505.1 (cristalzucsd/Achromobacter_xylosoxidans), a genome-scale metabolic model of Achromobacter xylosoxidans. It holds 39 reactions and 32 genes.
The model file names no subsystems; reactions are grouped by the subsystem or pathway that their identifiers have in BiGG, VMH, KEGG or MetaCyc, so a group may be only a fragment of its pathway.

1. Glucosyltransferase I (LPS core synthesis)
   Inner core oligosaccharide lipid A (E coli) + UDPglucose => H+ + Glucosyl-inner core oligosaccharide lipid A + UDP  (cytoplasm)
   Genes: G_MCH4587023__46__1 [MCH4587023.1]

2. Glucosyltransferase III (LPS core synthesis)
   Glucosyl-galactosyl-glucosyl-inner core oligosaccharide lipid A + UDPglucose => H+ + Glucosyl-glucosyl-galactosyl-glucosyl-inner core oligosaccharide lipid A + UDP  (cytoplasm)
   Genes: G_MCH4587025__46__1 [MCH4587025.1]

3. Heptosyltransferase IV (LPS core synthesis), EC 2.4.1.56
   ADP-L-glycero-D-manno-heptose + Glucosyl-glucosyl-galactosyl-glucosyl-inner core oligosaccharide lipid A => H+ + ADP + Core oligosaccharide lipid A  (cytoplasm)
   Genes: G_MCH4585139__46__1 [MCH4585139.1]

4. Core oligosaccharide lipid A transport via ABC system (periplasm)
   ATP [cytoplasm] + H2O [cytoplasm] + Core oligosaccharide lipid A [cytoplasm] => H+ [cytoplasm] + ADP [cytoplasm] + Phosphate [cytoplasm] + Core oligosaccharide lipid A [periplasm]
   Genes: G_MCH4587032__46__1 [MCH4587032.1]

5. Core oligosaccharide lipid A transport via ABC system (periplasm to extracellular)
   ATP [cytoplasm] + Core oligosaccharide lipid A [periplasm] + H2O [cytoplasm] => H+ [cytoplasm] + ADP [cytoplasm] + Phosphate [cytoplasm] + Core oligosaccharide lipid A [extracellular]
   Genes: (G_MCH4588418__46__1 [MCH4588418.1] or G_MCH4588418__46__1 [MCH4588418.1]) and G_MCH4587133__46__1 [MCH4587133.1] and G_MCH4587134__46__1 [MCH4587134.1] and G_MCH4588132__46__1 [MCH4588132.1] and G_MCH4590172__46__1 [MCH4590172.1] and G_MCH4587135__46__1 [MCH4587135.1] and G_MCH4586863__46__1 [MCH4586863.1]

6. Core oligosaccharide lipid A:hexadecanoate transferase (n-C16:0) (extracellular membrane)
   H+ + Core oligosaccharide lipid A + Hexadecanoate (n-C16:0) => Hepta-acylated core oligosaccharide lipid A (E. coli) + H2O  (extracellular)
   Genes: G_MCH4588651__46__1 [MCH4588651.1]

7. Enterobacterial common antigen transferase (flippase, cytoplasm to periplasm)
   Undecaprenyl-diphospho N-acetylglucosamine-N-acetylmannosaminuronate-N-acetamido-4,6-dideoxy-D-galactose [cytoplasm] => Undecaprenyl-diphospho N-acetylglucosamine-N-acetylmannosaminuronate-N-acetamido-4,6-dideoxy-D-galactose [periplasm]
   Genes: G_MCH4588033__46__1 [MCH4588033.1]

8. KDO(2)-lipid IV A transport via ABC system (periplasm to extracellular)
   ATP [cytoplasm] + KDO(2)-lipid IV(A) [periplasm] + H2O [cytoplasm] => H+ [cytoplasm] + ADP [cytoplasm] + Phosphate [cytoplasm] + KDO(2)-lipid IV(A) [extracellular]
   Genes: G_MCH4587133__46__1 [MCH4587133.1]

9. Arabinose modified core oligosaccharide lipid A transport via ABC system (periplasm to extracellular)
   ATP [cytoplasm] + 4-Amino-4-deoxy-L-arabinose modified core oligosaccharide lipid A [periplasm] + H2O [cytoplasm] => H+ [cytoplasm] + ADP [cytoplasm] + Phosphate [cytoplasm] + 4-Amino-4-deoxy-L-arabinose modified core oligosaccharide lipid A [extracellular]
   Genes: G_MCH4587133__46__1 [MCH4587133.1]

10. Enterobacterial common antigen (x4) core oligosaccharide lipid A transport via ABC system (periplasm to extracellular)
   ATP [cytoplasm] + (enterobacterial common antigen)x4 core oligosaccharide lipid A [periplasm] + H2O [cytoplasm] => H+ [cytoplasm] + ADP [cytoplasm] + Phosphate [cytoplasm] + (enterobacterial common antigen)x4 core oligosaccharide lipid A [extracellular]
   Genes: G_MCH4585448__46__1 [MCH4585448.1]

11. Core oligosaccharide lipid A diphosphate transport via ABC system (periplasm to extracellular)
   Core oligosaccharide lipid A diphosphate [periplasm] + ATP [cytoplasm] + H2O [cytoplasm] => H+ [cytoplasm] + ADP [cytoplasm] + Phosphate [cytoplasm] + Core oligosaccharide lipid A diphosphate [extracellular]
   Genes: G_MCH4587133__46__1 [MCH4587133.1]

12. Sedoheptulose 7-phosphate isomerase, EC 5.3.1.28
   Sedoheptulose 7-phosphate => D-Glycero-D-manno-heptose 7-phosphate  (cytoplasm)
   Genes: G_MCH4587121__46__1 [MCH4587121.1]

13. D-glycero-D-manno-heptose 7-phosphate kinase
   ATP + D-Glycero-D-manno-heptose 7-phosphate => H+ + ADP + D-Glycero-D-manno-heptose 1,7-bisphosphate  (cytoplasm)
   Genes: G_MCH4589636__46__1 [MCH4589636.1]

14. D-glycero-D-manno-heptose 1,7-bisphosphate phosphatase
   H2O + D-Glycero-D-manno-heptose 1,7-bisphosphate => Phosphate + D-Glycero-D-manno-heptose 1-phosphate  (cytoplasm)
   Genes: G_MCH4589606__46__1 [MCH4589606.1]

15. D-glycero-D-manno-hepose 1-phosphate adenyltransferase, EC 2.7.7.70
   H+ + ATP + D-Glycero-D-manno-heptose 1-phosphate => Diphosphate + ADP-D-glycero-D-manno-heptose  (cytoplasm)
   Genes: G_MCH4589452__46__1 [MCH4589452.1] or G_MCH4589636__46__1 [MCH4589636.1]

16. ADP-D-glycero-D-manno-heptose epimerase, EC 5.1.3.20
   ADP-D-glycero-D-manno-heptose => ADP-L-glycero-D-manno-heptose  (cytoplasm)
   Genes: G_MCH4589635__46__1 [MCH4589635.1]

17. Undecaprenyl phosphate-L-Ara4FN transferase
   Uridine 5''-diphospho-{beta}-4-deoxy-4-formamido-L-arabinose + Undecaprenyl phosphate => Undecaprenyl phosphate-4-amino-4-formyl-L-arabinose + UDP  (cytoplasm)
   Genes: G_MCH4584251__46__1 [MCH4584251.1]

18. O16 antigen (x4) core oligosaccharide lipid A transport via ABC system (periplasm to extracellular)
   ATP [cytoplasm] + H2O [cytoplasm] + (O16 antigen)x4 core oligosaccharide lipid A [periplasm] => H+ [cytoplasm] + (O16 antigen)x4 core oligosaccharide lipid A [extracellular] + ADP [cytoplasm] + Phosphate [cytoplasm]
   Genes: (G_MCH4588418__46__1 [MCH4588418.1] or G_MCH4588418__46__1 [MCH4588418.1]) and G_MCH4587133__46__1 [MCH4587133.1] and G_MCH4587134__46__1 [MCH4587134.1] and G_MCH4588132__46__1 [MCH4588132.1] and G_MCH4590172__46__1 [MCH4590172.1] and G_MCH4587135__46__1 [MCH4587135.1] and G_MCH4586863__46__1 [MCH4586863.1]

19. 3-deoxy -D-manno-octulosonic -acid 8-phosphate synthase, EC 2.5.1.55
   Phosphoenolpyruvate + H2O + D-Arabinose 5-phosphate => Phosphate + 3-Deoxy-D-manno-octulosonate 8-phosphate  (cytoplasm)
   Genes: G_MCH4589169__46__1 [MCH4589169.1]

20. 3-deoxy-manno-octulosonate-8-phosphatase, EC 3.1.3.45
   H2O + 3-Deoxy-D-manno-octulosonate 8-phosphate => Phosphate + 3-Deoxy-D-manno-2-octulosonate  (cytoplasm)
   Genes: G_MCH4587136__46__1 [MCH4587136.1]

21. 3-deoxy-manno-octulosonate cytidylyltransferase, EC 2.7.7.38
   CTP + 3-Deoxy-D-manno-2-octulosonate => Diphosphate + CMP-3-deoxy-D-manno-octulosonate  (cytoplasm)
   Genes: G_MCH4585796__46__1 [MCH4585796.1]

22. 3-deoxy-D-manno-octulosonic acid transferase, EC 2.4.99.12
   CMP-3-deoxy-D-manno-octulosonate + 2,3,2'3'-Tetrakis(beta-hydroxymyristoyl)-D-glucosaminyl-1,6-beta-D-glucosamine 1,4'-bisphosphate => H+ + CMP + KDO-lipid IV(A)  (cytoplasm)

23. 3-deoxy-D-manno-octulosonic acid transferase, EC 2.4.99.13
   CMP-3-deoxy-D-manno-octulosonate + KDO-lipid IV(A) => H+ + CMP + KDO(2)-lipid IV(A)  (cytoplasm)

24. Endotoxin Synthesis (lauroyl transferase), EC 2.3.1.241
   Dodecanoyl-ACP (n-C12:0ACP) + KDO(2)-lipid IV(A) => KDO(2)-lipid IV(A) with laurate + Acyl carrier protein  (cytoplasm)
   Genes: G_MCH4588903__46__1 [MCH4588903.1] or G_MCH4588903__46__1 [MCH4588903.1]

25. UDP-N-acetylglucosamine acyltransferase, EC 2.3.1.129
   UDP-N-acetyl-D-glucosamine + (R)-3-Hydroxytetradecanoyl-[acyl-carrier protein] <=> UDP-3-O-(3-hydroxytetradecanoyl)-N-acetylglucosamine + Acyl carrier protein  (cytoplasm)
   Genes: G_MCH4586785__46__1 [MCH4586785.1]

26. UDP-3-O-acetylglucosamine deacetylase, EC 3.5.1.108
   UDP-3-O-(3-hydroxytetradecanoyl)-N-acetylglucosamine + H2O => Acetate + UDP-3-O-(3-hydroxytetradecanoyl)-D-glucosamine  (cytoplasm)
   Genes: G_MCH4588639__46__1 [MCH4588639.1]

27. UDP-3-O-(3-hydroxymyristoyl)glucosamine acyltransferase, EC 2.3.1.191
   UDP-3-O-(3-hydroxytetradecanoyl)-D-glucosamine + (R)-3-Hydroxytetradecanoyl-[acyl-carrier protein] => H+ + UDP-2,3-bis(3-hydroxytetradecanoyl)glucosamine + Acyl carrier protein  (cytoplasm)
   Genes: G_MCH4589335__46__1 [MCH4589335.1]

28. UDP-sugar hydrolase, EC 3.6.1.54
   UDP-2,3-bis(3-hydroxytetradecanoyl)glucosamine + H2O => 2 H+ + UMP + 2,3-Bis(3-hydroxytetradecanoyl)-beta-D-glucosaminyl 1-phosphate  (cytoplasm)
   Genes: G_MCH4586980__46__1 [MCH4586980.1]

29. Lipid A disaccaride synthase, EC 2.4.1.182
   2,3-Bis(3-hydroxytetradecanoyl)-beta-D-glucosaminyl 1-phosphate + UDP-2,3-bis(3-hydroxytetradecanoyl)glucosamine => H+ + Lipid A Disaccharide + UDP  (cytoplasm)
   Genes: G_MCH4586786__46__1 [MCH4586786.1]

30. Tetraacyldisaccharide 4'kinase, EC 2.7.1.130
   ATP + Lipid A Disaccharide => H+ + ADP + 2,3,2'3'-Tetrakis(beta-hydroxymyristoyl)-D-glucosaminyl-1,6-beta-D-glucosamine 1,4'-bisphosphate  (cytoplasm)
   Genes: G_MCH4585793__46__1 [MCH4585793.1]

31. Endotoxin Synthesis (myristoyl transferase), EC 2.3.1.243
   KDO(2)-lipid IV(A) with laurate + Myristoyl-ACP (n-C14:0ACP) => KDO(2)-lipid (A) + Acyl carrier protein  (cytoplasm)
   Genes: G_MCH4588902__46__1 [MCH4588902.1]

32. Lipid A transport via ABC system (periplasm)
   KDO(2)-lipid (A) [cytoplasm] + ATP [cytoplasm] + H2O [cytoplasm] => H+ [cytoplasm] + ADP [cytoplasm] + Phosphate [cytoplasm] + KDO(2)-lipid (A) [periplasm]
   Genes: G_MCH4587032__46__1 [MCH4587032.1]

33. Lipid A transport via ABC system (periplasm to extracellular)
   KDO(2)-lipid (A) [periplasm] + ATP [cytoplasm] + H2O [cytoplasm] => H+ [cytoplasm] + ADP [cytoplasm] + Phosphate [cytoplasm] + KDO(2)-lipid (A) [extracellular]
   Genes: (G_MCH4588418__46__1 [MCH4588418.1] or G_MCH4588418__46__1 [MCH4588418.1]) and G_MCH4587133__46__1 [MCH4587133.1] and G_MCH4587134__46__1 [MCH4587134.1] and G_MCH4588132__46__1 [MCH4588132.1] and G_MCH4590172__46__1 [MCH4590172.1] and G_MCH4587135__46__1 [MCH4587135.1] and G_MCH4586863__46__1 [MCH4586863.1]

34. Lipid A:hexadecanoate transferase (n-C16:0) (extracellular membrane)
   H+ + KDO(2)-lipid (A) + Hexadecanoate (n-C16:0) => Hepta-acylated KDO(2)-lipid (A) + H2O  (extracellular)
   Genes: G_MCH4588651__46__1 [MCH4588651.1]

35. Endotoxin Synthesis (palmitoleoyl ACP)
   Cis-hexadec-9-enoyl-[acyl-carrier protein] (n-C16:1) + KDO(2)-lipid IV(A) => KDO(2)-lipid IV(A) with palmitoleoyl + Acyl carrier protein  (cytoplasm)
   Genes: G_MCH4588902__46__1 [MCH4588902.1]

36. Endotoxin Synthesis (myristoyl transferase)
   KDO(2)-lipid IV(A) with palmitoleoyl + Myristoyl-ACP (n-C14:0ACP) => Cold adapted KDO(2)-lipid (A) + Acyl carrier protein  (cytoplasm)
   Genes: G_MCH4588902__46__1 [MCH4588902.1]

37. Lipid (cold) A transport via ABC system (periplasm)
   ATP [cytoplasm] + H2O [cytoplasm] + Cold adapted KDO(2)-lipid (A) [cytoplasm] => H+ [cytoplasm] + Cold adapted KDO(2)-lipid (A) [periplasm] + ADP [cytoplasm] + Phosphate [cytoplasm]
   Genes: G_MCH4587032__46__1 [MCH4587032.1]

38. Cold lipid A transport via ABC system (periplasm to extracellular)
   Cold adapted KDO(2)-lipid (A) [periplasm] + ATP [cytoplasm] + H2O [cytoplasm] => H+ [cytoplasm] + ADP [cytoplasm] + Cold adapted KDO(2)-lipid (A) [extracellular] + Phosphate [cytoplasm]
   Genes: G_MCH4587133__46__1 [MCH4587133.1]

39. Phosphoethanolamine lipid A transport via ABC system (periplasm to extracellular)
   ATP [cytoplasm] + Phosphoethanolamine KDO(2)-lipid (A) [periplasm] + H2O [cytoplasm] => H+ [cytoplasm] + ADP [cytoplasm] + Phosphate [cytoplasm] + Phosphoethanolamine KDO(2)-lipid (A) [extracellular]
   Genes: G_MCH4584725__46__1 [MCH4584725.1]